D-Glutamine and D-glutamate metabolism in Mahella australiensis 50-1 BON
Subsystem of KBase model GCF_000213255.1, a genome-scale metabolic model of Mahella australiensis 50-1 BON. It holds 3 reactions and 4 genes.
The model file names no subsystems; reactions are grouped by the subsystem or pathway that their identifiers have in BiGG, VMH, KEGG or MetaCyc, so a group may be only a fragment of its pathway.

1. UDP-N-acetylmuramate:L-alanine ligase (ADP-forming) (rxn02286_c0), EC 6.3.2.8
   ATP + L-Alanine + UDP-MurNAc => ADP + Phosphate + H+ + UDP-N-acetylmuramoyl-L-alanine  (cytosol)
   Genes: MAHAU_RS05005

2. UDP-N-acetylmuramoyl-L-alanine:D-glutamate ligase(ADP-forming) (rxn02008_c0), EC 6.3.2.9
   ATP + D-Glutamate + UDP-N-acetylmuramoyl-L-alanine => ADP + Phosphate + H+ + UDP-N-acetylmuramoyl-L-alanyl-D-glutamate  (cytosol)
   Genes: MAHAU_RS07955

3. glutamate racemase (rxn00193_c0), EC 5.1.1.3
   L-Glutamate <=> D-Glutamate  (cytosol)
   Genes: MAHAU_RS07785 and MAHAU_RS10140

Genes: MAHAU_RS05005, MAHAU_RS07955, MAHAU_RS07785, MAHAU_RS10140